One subsystem of EMBL GEMs Neofamilia massiliensis SIT13, a genome-scale metabolic model of Neofamilia massiliensis SIT13: 62 reactions and 52 genes.
The model file names no subsystems; reactions are grouped by the subsystem or pathway that their identifiers have in BiGG, VMH, KEGG or MetaCyc, so a group may be only a fragment of its pathway.

1. 2 Phosphoglycolate transport inout via proton symport
   H+ [extracellular space] + 2-Phosphoglycolate [extracellular space] <-> 2-Phosphoglycolate [cytosol] + H+ [cytosol]

2. 3  AMP transport inout via proton symport
   3'-AMP [extracellular space] + H+ [extracellular space] <-> H+ [cytosol] + 3'-AMP [cytosol]

3. 3  CMP transport in via proton symport
   3'-cmp [extracellular space] + H+ [extracellular space] <-> H+ [cytosol] + 3'-cmp [cytosol]

4. Guanosine 3  phsophate transport inout via proton symport
   3'-GMP [extracellular space] + H+ [extracellular space] <-> H+ [cytosol] + 3'-GMP [cytosol]

5. 3  UMP transport in via proton symport
   3'-UMP [extracellular space] + H+ [extracellular space] <-> H+ [cytosol] + 3'-UMP [cytosol]

6. 5 Methylthio D ribose transport inout via proton symport
   5-Methylthio-D-ribose [extracellular space] + H+ [extracellular space] <-> 5-Methylthio-D-ribose [cytosol] + H+ [cytosol]

7. 4 aminobenzoate extracellular to cytosol
   4-Aminobenzoate [extracellular space] <-> 4-Aminobenzoate [cytosol]

8. Calcium efflux  via ABC system, EC 3.6.3, 3.6.3.8
   ATP [cytosol] + Calcium [cytosol] + H2O [cytosol] -> ADP [cytosol] + H+ [cytosol] + Phosphate [cytosol] + Calcium [extracellular space]
   Genes: WP_054252525.1

9. Cadmium transport out via ABC system, EC 3.6.3.46
   ATP [cytosol] + Cadmium [cytosol] + H2O [cytosol] -> ADP [cytosol] + H+ [cytosol] + Phosphate [cytosol] + Cadmium [extracellular space]
   Genes: WP_054252132.1

10. Citrate transport in via Zn complex
   Citrate [extracellular space] + H+ [extracellular space] + Zinc [extracellular space] -> Citrate [cytosol] + H+ [cytosol] + Zinc [cytosol]

11. Chloride transport via proton antiport (2:1) (periplasm)
   H+ [cytosol] + 2 Chloride [extracellular space] <-> 2 Chloride [cytosol] + H+ [extracellular space]

12. COAt
   CoA [extracellular space] <-> CoA [cytosol]

13. Cytosine transport in via proton symport
   Cytosine [extracellular space] + H+ [extracellular space] -> Cytosine [cytosol] + H+ [cytosol]
   Genes: WP_082380226.1

14. Copper export via ATPase, EC 3.6.3.4
   ATP [cytosol] + Cu2+ [cytosol] + H2O [cytosol] -> ADP [cytosol] + H+ [cytosol] + Phosphate [cytosol] + Cu2+ [extracellular space]
   Genes: WP_054252340.1

15. D-alanine transport via proton symport
   D-Alanine [extracellular space] + H+ [extracellular space] <-> D-Alanine [cytosol] + H+ [cytosol]
   Genes: WP_054252359.1 or WP_075967900.1

16. Dodecanoate transport via proton symport
   Dodecanoate (n-C12:0) [periplasm] + H+ [periplasm] -> Dodecanoate (n-C12:0) [cytosol] + H+ [cytosol]

17. D-serine transport via proton symport
   H+ [extracellular space] + D-Serine [extracellular space] <-> H+ [cytosol] + D-Serine [cytosol]
   Genes: WP_054252359.1

18. Iron (II) transport via ABC system
   ATP [cytosol] + H2O [cytosol] + Fe2+ [extracellular space] -> ADP [cytosol] + Fe2+ [cytosol] + H+ [cytosol] + Phosphate [cytosol]
   Genes: WP_054251324.1 or WP_054252319.1 or (WP_054251324.1 and WP_054251325.1)

19. D-fructose transport via PEP:Pyr PTS
   Phosphoenolpyruvate [cytosol] + D-Fructose [extracellular space] -> D-Fructose 1-phosphate [cytosol] + Pyruvate [cytosol]

20. D-galactose transport via ABC system, EC 3.6.3.17
   ATP [cytosol] + H2O [cytosol] + D-Galactose [extracellular space] -> ADP [cytosol] + D-Galactose [cytosol] + H+ [cytosol] + Phosphate [cytosol]
   Genes: WP_054251745.1 or (WP_054251745.1 and WP_054251746.1 and WP_082380200.1)

21. Galactitol transport via PEP:Pyr PTS
   Phosphoenolpyruvate [cytosol] + Galactitol [extracellular space] -> Galactitol 1-phosphate [cytosol] + Pyruvate [cytosol]

22. D-galacturonate transport via proton symport, reversible
   D-Galacturonate [extracellular space] + H+ [extracellular space] <-> D-Galacturonate [cytosol] + H+ [cytosol]
   Genes: WP_054251438.1

23. D-glucosamine transport via PEP:Pyr PTS
   Phosphoenolpyruvate [cytosol] + D-Glucosamine [extracellular space] -> D-Glucosamine 6-phosphate [cytosol] + Pyruvate [cytosol]

24. D-glucuronate transport via proton symport, reversible
   D-Glucuronate [extracellular space] + H+ [extracellular space] <-> D-Glucuronate [cytosol] + H+ [cytosol]
   Genes: WP_054251438.1

25. L-glutamine transport via ABC system, EC 3.6.3.21
   ATP [cytosol] + H2O [cytosol] + L-Glutamine [extracellular space] -> ADP [cytosol] + L-Glutamine [cytosol] + H+ [cytosol] + Phosphate [cytosol]

26. L-glutamate transport via ABC system, EC 3.6.3.21
   ATP [cytosol] + H2O [cytosol] + L-Glutamate [extracellular space] -> ADP [cytosol] + L-Glutamate [cytosol] + H+ [cytosol] + Phosphate [cytosol]
   Genes: WP_054252335.1 and WP_054252674.1

27. L glutamate transport via proton symport  reversible
   L-Glutamate [extracellular space] + H+ [extracellular space] <-> L-Glutamate [cytosol] + H+ [cytosol]
   Genes: WP_054252605.1 or WP_054252773.1

28. Na+/glutamate symport
   L-Glutamate [extracellular space] + Sodium [extracellular space] -> L-Glutamate [cytosol] + Sodium [cytosol]
   Genes: WP_054252605.1 or WP_054252773.1

29. Hexadecanoate transport via proton symport
   H+ [periplasm] + Hexadecanoate (n-C16:0) [periplasm] -> H+ [cytosol] + Hexadecanoate (n-C16:0) [cytosol]

30. L histidine reversible transport via proton symport
   H+ [extracellular space] + L-Histidine [extracellular space] <-> H+ [cytosol] + L-Histidine [cytosol]

31. Indoleacetaldehyde transport  extracellular
   Indole 3 acetaldehyde [cytosol] <-> Indole 3 acetaldehyde [extracellular space]

32. L isoleucine reversible transport via proton symport
   H+ [extracellular space] + L-Isoleucine [extracellular space] <-> H+ [cytosol] + L-Isoleucine [cytosol]
   Genes: WP_054251462.1 or WP_082380210.1

33. L leucine reversible transport via proton symport
   H+ [extracellular space] + L-Leucine [extracellular space] <-> H+ [cytosol] + L-Leucine [cytosol]
   Genes: WP_054251462.1 or WP_082380210.1

34. L-leucine transport in via sodium symport
   L-Leucine [periplasm] + Sodium [periplasm] <-> L-Leucine [cytosol] + Sodium [cytosol]
   Genes: WP_082380210.1

35. Malate HNa lactate antiporter
   L-Lactate [cytosol] + Sodium [cytosol] + 2 H+ [extracellular space] + L-Malate [extracellular space] -> 2 H+ [cytosol] + L-Malate [cytosol] + L-Lactate [extracellular space] + Sodium [extracellular space]
   Genes: WP_082380161.1

36. Maltose transport via ABC system, EC 3.6.3.19
   ATP [cytosol] + H2O [cytosol] + Maltose [extracellular space] -> ADP [cytosol] + H+ [cytosol] + Maltose [cytosol] + Phosphate [cytosol]

37. L-methionine transport via ABC system
   ATP [cytosol] + H2O [cytosol] + L-Methionine [extracellular space] -> ADP [cytosol] + H+ [cytosol] + L-Methionine [cytosol] + Phosphate [cytosol]
   Genes: WP_054251806.1 and WP_054251807.1 and WP_054252152.1

38. Magnesium transport in/out via permease (no H+)
   Magnesium [extracellular space] -> Magnesium [cytosol]
   Genes: WP_054251405.1

39. Manganese transport in via proton symport
   H+ [extracellular space] + Mn2+ [extracellular space] -> H+ [cytosol] + Mn2+ [cytosol]
   Genes: WP_054252600.1

40. Molybdate transport via ABC system, EC 3.6.3.29
   ATP [cytosol] + H2O [cytosol] + Molybdate [extracellular space] -> ADP [cytosol] + H+ [cytosol] + Molybdate [cytosol] + Phosphate [cytosol]
   Genes: WP_054252711.1 and WP_054252712.1 and WP_054253016.1

41. Sodium proton antiporter (H:NA is 2)
   Sodium [cytosol] + 2 H+ [extracellular space] -> 2 H+ [cytosol] + Sodium [extracellular space]
   Genes: WP_054252656.1

42. Octadecanoate transport via proton symport
   H+ [periplasm] + Octadecanoate (n-C18:0) [periplasm] -> H+ [cytosol] + Octadecanoate (n-C18:0) [cytosol]

43. Octadecenoate transport via proton symport
   H+ [periplasm] + Octadecenoate (n-C18:1) [periplasm] -> H+ [cytosol] + Octadecenoate (n-C18:1) [cytosol]

44. L phenylalanine reversible transport via proton symport
   H+ [extracellular space] + L-Phenylalanine [extracellular space] <-> H+ [cytosol] + L-Phenylalanine [cytosol]

45. Phosphate transport via ABC system, EC 3.6.3.27
   ATP [cytosol] + H2O [cytosol] + Phosphate [extracellular space] -> ADP [cytosol] + H+ [cytosol] + 2 Phosphate [cytosol]
   Genes: WP_054252293.1 or (WP_054252293.1 and WP_054252294.1 and WP_054252668.1 and WP_082380203.1)

46. Phosphate transport in/out via three Na+ symporter
   3 Sodium [extracellular space] + Phosphate [extracellular space] -> 3 Sodium [cytosol] + Phosphate [cytosol]
   Genes: WP_054252173.1

47. Putrescine transport via ABC system, EC 3.6.3.31
   ATP [cytosol] + H2O [cytosol] + Putrescine [extracellular space] -> ADP [cytosol] + H+ [cytosol] + Phosphate [cytosol] + Putrescine [cytosol]
   Genes: WP_054251468.1 and WP_054252448.1 and WP_054252449.1 and WP_054252450.1

48. Riboflavin transport in via proton symport
   H+ [extracellular space] + Riboflavin [extracellular space] -> H+ [cytosol] + Riboflavin [cytosol]
   Genes: WP_054251403.1

49. Ferredoxin:NAD oxidoreductase ( 2 protons traslocation)
   3 H+ [cytosol] + NAD+ [cytosol] + Ferredoxin (reduced form 4:2) [cytosol] -> NADH [cytosol] + 2 H+ [extracellular space] + Ferredoxin (oxidized form 4:2) [cytosol]
   Genes: WP_054252012.1 and WP_054252013.1 and WP_054252014.1 and WP_054252015.1 and WP_054252016.1 and WP_054252017.1

50. Spermidine transport via ABC system, EC 3.6.3.31
   ATP [cytosol] + H2O [cytosol] + Spermidine [extracellular space] -> ADP [cytosol] + H+ [cytosol] + Phosphate [cytosol] + Spermidine [cytosol]
   Genes: WP_054251468.1 and WP_054252448.1 and WP_054252449.1 and WP_054252450.1

51. Sulfur diffusion
   Sulfur [extracellular space] <-> Sulfur [cytosol]
   Genes: none (spontaneous)

52. Thymine transport inout via proton symport
   H+ [extracellular space] + Thymine [extracellular space] <-> H+ [cytosol] + Thymine [cytosol]

53. L threonine reversible transport via proton symport
   H+ [extracellular space] + L-Threonine [extracellular space] <-> H+ [cytosol] + L-Threonine [cytosol]

54. Tetradecanoate transport via proton symport
   H+ [periplasm] + Tetradecanoate (n-C14:0) [periplasm] -> H+ [cytosol] + Tetradecanoate (n-C14:0) [cytosol]

55. L tyrosine reversible transport via proton symport
   H+ [extracellular space] + L-Tyrosine [extracellular space] <-> H+ [cytosol] + L-Tyrosine [cytosol]

56. L valine reversible transport via proton symport
   H+ [extracellular space] + L-Valine [extracellular space] <-> H+ [cytosol] + L-Valine [cytosol]
   Genes: WP_054251462.1 or WP_082380210.1

57. Cobalt transport via ABC system
   ATP [cytosol] + H2O [cytosol] + Co2+ [extracellular space] -> ADP [cytosol] + Co2+ [cytosol] + H+ [cytosol] + Phosphate [cytosol]
   Genes: (WP_054251480.1 and WP_054251481.1 and WP_054251482.1) or (WP_054251481.1 and WP_054251642.1 and WP_054251643.1) or (WP_054251642.1 and WP_054251643.1 and WP_054251644.1)

58. Cobalt (Co+2) transport via diffusion (extracellular to cytoplasm)
   Co2+ [cytosol] <-> Co2+ [extracellular space]

59. Formate transport in via proton symport
   Formate [extracellular space] + H+ [extracellular space] -> Formate [cytosol] + H+ [cytosol]
   Genes: WP_054251323.1

60. Formate transport via diffusion
   Formate [cytosol] -> Formate [extracellular space]
   Genes: WP_054251323.1

61. Nitrite transport in via proton symport, reversible
   H+ [extracellular space] + Nitrite [extracellular space] <-> H+ [cytosol] + Nitrite [cytosol]

62. Nitrite transport out via proton antiport
   Nitrite [cytosol] + H+ [extracellular space] -> H+ [cytosol] + Nitrite [extracellular space]
   Genes: WP_054251438.1

Genes: WP_054252525.1, WP_054252132.1, WP_054251480.1, WP_054251481.1, WP_054251482.1, WP_054251642.1, WP_054251643.1, WP_054251644.1, WP_082380226.1, WP_054252340.1, WP_054252359.1, WP_075967900.1, WP_054251324.1, WP_054252319.1, WP_054251325.1, WP_054251323.1, WP_054251745.1, WP_054251746.1, WP_082380200.1, WP_054251438.1, WP_054252335.1, WP_054252674.1, WP_054252605.1, WP_054252773.1, WP_054251462.1, WP_082380210.1, WP_082380161.1, WP_054251806.1, WP_054251807.1, WP_054252152.1, WP_054251405.1, WP_054252600.1, WP_054252711.1, WP_054252712.1, WP_054253016.1, WP_054252656.1, WP_054252293.1, WP_054252294.1, WP_054252668.1, WP_082380203.1, WP_054252173.1, WP_054251468.1, WP_054252448.1, WP_054252449.1, WP_054252450.1, WP_054251403.1, WP_054252012.1, WP_054252013.1, WP_054252014.1, WP_054252015.1, WP_054252016.1, WP_054252017.1

Subsystem: Transport